AGORA2 Streptococcus thermophilus LMG 18311: Vitamin B6 metabolism
Organism: Streptococcus thermophilus LMG 18311
9 reactions and 6 genes.

1. Erythrose 4-phosphate dehydrogenase, EC 1.2.1.72
   D-Erythrose 4-phosphate + H2O + NAD+ <-> 4-Phospho-D-erythronate + 2 H+ + NADH  (cytosol)
   Genes: 264199.4.1765.peg
   MetaNetX MNXR1822

2. Erythronate 4-phosphate (4per) dehydrogenase, EC 1.1.1.290
   4-Phospho-D-erythronate + NAD+ <-> H+ + NADH + 2-Oxo-3-hydroxy-4-phosphobutanoate  (cytosol)
   Genes: 264199.4.1496_4.peg
   MetaNetX MNXR4160

3. O-Phospho-4-hydroxy-L-threonine:2-oxoglutarate aminotransferase, EC 2.6.1.52
   L-glutamate + 2-Oxo-3-hydroxy-4-phosphobutanoate <-> 2-Oxoglutarate + O-Phospho-4-hydroxy-L-threonine  (cytosol)
   Genes: 264199.4.1498.peg
   MetaNetX MNXR32039

4. 4-Hydroxy-L-threonine synthase, EC 4.2.3.1
   H2O + O-Phospho-4-hydroxy-L-threonine -> 4-Hydroxy-L-threonine + phosphate  (cytosol)
   Genes: 264199.4.peg.1861
   MetaNetX MNXR239

5. Pyridoxamine Kinase, EC 2.7.1.35
   ATP + Pyridoxamine -> ADP + H+ + Pyridoxamine 5-phosphate  (cytosol)
   Genes: 264199.4.peg.1268
   Rhea 25107; KEGG R02493; MetaNetX MNXR103357

6. Pyridoxamine 5-Phosphate Oxidase, EC 1.4.3.5
   H2O + O2 + Pyridoxamine 5-phosphate -> Hydrogen peroxide + Ammonium + Pyridoxal 5-phosphate  (cytosol)
   MetaNetX MNXR84084

7. Pyridoxine Kinase, EC 2.7.1.35
   ATP + Pyridoxine -> ADP + H+ + Pyridoxine 5-phosphate  (cytosol)
   Genes: 264199.4.peg.1268
   Rhea 25111; KEGG R01909; MetaNetX MNXR103362

8. Pyridoxine:Oxygen Oxidoreductase (Deaminating), EC 1.1.3.12
   O2 + Pyridoxine <-> Hydrogen peroxide + Pyridoxal  (cytosol)
   MetaNetX MNXR4540

9. Pyridoxal Kinase, EC 2.7.1.35
   ATP + Pyridoxal -> ADP + H+ + Pyridoxal 5-phosphate  (cytosol)
   Genes: 264199.4.1268_11.peg
   Rhea 10227; KEGG R00174; MetaNetX MNXR103361

Genes: 264199.4.peg.1861, 264199.4.1765.peg, 264199.4.1498.peg, 264199.4.1496_4.peg, 264199.4.peg.1268, 264199.4.1268_11.peg